One subsystem of M_xanthus_V5_efflux_P_E_coli_1-3 (BondonMickael/M_xanthus-E_coli-Predation), a genome-scale metabolic model of an organism or community that the file does not name: 26 reactions and 49 genes.
The model file names no subsystems; reactions are grouped by the subsystem or pathway that their identifiers have in BiGG, VMH, KEGG or MetaCyc, so a group may be only a fragment of its pathway.

1. ATP:L-aspartate 4-phosphotransferase, EC 2.7.2.4
   L-Aspartate + ATP <=> 4-Phospho-L-aspartate + ADP  (cytosol)
   Genes: MXAN_2278 and MXAN_3466 and MXAN_4877 and MXAN_0971

2. L-Aspartate-4-semialdehyde:NADP+ oxidoreductase (phosphorylating), EC 1.2.1.11
   L-Aspartate4-semialdehyde + NADP + Phosphate <=> 4-Phospho-L-aspartate + H+ + NADPH  (cytosol)
   Genes: MXAN_3050

3. ATP:(R)-glycerate 3-phosphotransferase, EC 2.7.1.31
   ATP + Glycerate => 3-Phosphoglycerate + ADP + H+  (cytosol)
   Genes: MXAN_5570

4. 3-Phospho-D-glycerate:NAD+ 2-oxidoreductase, EC 1.1.1.95
   3-Phosphoglycerate + NAD <=> 3-Phosphonooxypyruvate + H+ + NADH  (cytosol)
   Genes: MXAN_6356

5. 3-Phosphoserine:2-oxoglutarate aminotransferase, EC 2.6.1.52
   2-Oxoglutarate + phosphoserine <=> 3-Phosphonooxypyruvate + L-Glutamate  (cytosol)
   Genes: MXAN_4948

6. Sarcosine:oxygen oxidoreductase (demethylating), EC 1.5.3.1
   H2O + O2 + Sarcosine => Formaldehyde + Glycine + H2O2  (cytosol)
   Genes: MXAN_3963 or MXAN_3962

7. 5,10-Methylenetetrahydrofolate:glycine hydroxymethyltransferase, EC 2.1.2.1
   Glycine + H2O + 5-10-Methylenetetrahydrofolate <=> L-Serine + Tetrahydrofolate  (cytosol)
   Genes: MXAN_4766

8. L-serine ammonia-lyase, EC 4.3.1.17, 4.3.1.19
   L-Serine => NH3 + Pyruvate  (cytosol)
   Genes: MXAN_5874 or MXAN_5874 or MXAN_6186 or MXAN_6166

9. L-serine hydro-lyase [adding 1-C-(indol-3-yl)glycerol 3-phosphate; L-tryptophan and glyceraldehyde-3-phosphate-forming] [c], EC 4.2.1.20
   Indoleglycerol phosphate + L-Serine <=> Glyceraldehyde3-phosphate + H2O + L-Tryptophan  (cytosol)
   Genes: MXAN_0059 and MXAN_0881 and MXAN_6577 and MXAN_5414 and MXAN_6065 and MXAN_6066

10. L-serine hydro-lyase (adding homocysteine; L-cystathionine-forming) [c], EC 4.2.1.22
   Homocysteine + L-Serine <=> L-Cystathionine + H2O  (cytosol)
   Genes: MXAN_2041 and MXAN_4171

11. S-aminomethyldihydrolipoylprotein:(6S)-tetrahydrofolate aminomethyltransferase (ammonia-forming) [c], EC 2.1.2.10
   S-Aminomethyldihydrolipoylprotein + Tetrahydrofolate => Dihydrolipolprotein + 5-10-Methylenetetrahydrofolate + NH3  (cytosol)
   Genes: MXAN_3040 and MXAN_3041

12. dihydrolipoylprotein:NAD+ oxidoreductase, EC 1.8.1.4
   Dihydrolipolprotein + NAD <=> H+ + Lipoylprotein + NADH  (cytosol)
   Genes: MXAN_4219

13. glycine:lipoylprotein oxidoreductase (decarboxylating and acceptor-aminomethylating) [c], EC 1.4.4.2
   Glycine + H+ + Lipoylprotein <=> S-Aminomethyldihydrolipoylprotein + CO2  (cytosol)
   Genes: MXAN_3042

14. glycine:oxygen oxidoreductase (deaminating) [c], EC 1.4.3.3, 1.4.3.19, 1.4.3.2
   Glycine + H2O + O2 => Glyoxalate + H2O2 + NH3  (cytosol)
   Genes: (MXAN_4550 and MXAN_4231) or MXAN_6200

15. L-threonine acetaldehyde-lyase (glycine-forming) [c], EC 4.1.2.5
   L-Threonine <=> Acetaldehyde + Glycine  (cytosol)
   Genes: MXAN_1432

16. L-Allothreonine acetaldehyde-lyase, EC 4.1.2.49, 4.1.2.5, 4.1.2.48
   L-Allothreonine <=> Acetaldehyde + Glycine  (cytosol)
   Genes: MXAN_1432

17. Acetyl-CoA:glycine C-acetyltransferase [c], EC 2.3.1.29
   Acetyl-CoA + Glycine <=> L-2-Amino-acetoacetate + CoA  (cytosol)
   Genes: MXAN_0841

18. Aminoacetone:oxygen oxidoreductase(deaminating)(flavin-containing), EC 1.4.3.4, 1.4.3.21
   Aminoacetone + H2O + O2 => H2O2 + 2-Oxopropanal + NH3  (cytosol)
   Genes: MXAN_0202 and MXAN_4930 and MXAN_6060

19. L-Homoserine:NAD+ oxidoreductase, EC 1.1.1.3
   L-Homoserine + NAD <=> L-Aspartate4-semialdehyde + H+ + NADH  (cytosol)
   Genes: MXAN_2278 and MXAN_0971

20. L-Homoserine:NADP+ oxidoreductase, EC 1.1.1.3
   L-Homoserine + NADP <=> L-Aspartate4-semialdehyde + H+ + NADPH  (cytosol)
   Genes: MXAN_2278 and MXAN_0971

21. ATP:L-homoserine O-phosphotransferase, EC 2.7.1.39
   ATP + L-Homoserine => ADP + H+ + O-Phospho-L-homoserine  (cytosol)
   Genes: MXAN_1290 and MXAN_2524

22. O-phospho-L-homoserine phosphate-lyase (adding water;L-threonine-forming) [c], EC 4.2.99.2, 4.2.3.1
   H2O + O-Phospho-L-homoserine => Phosphate + L-Threonine  (cytosol)
   Genes: MXAN_3409

23. L-threonine ammonia-lyase (2-oxobutanoate-forming) [c], EC 4.3.1.19
   L-Threonine => 2-Oxobutyrate + NH3  (cytosol)
   Genes: MXAN_5874 or MXAN_5874 or MXAN_6166

24. O-phospho-L-serine phosphohydrolase [c], EC 3.1.3.3
   H2O + phosphoserine => Phosphate + L-Serine  (cytosol)
   Genes: MXAN_1089 and MXAN_2679 and MXAN_1530

25. L-cystathionine cysteine-lyase (deaminating; 2-oxobutanoate-forming) [c], EC 4.4.1.1
   Cystathionine + H2O => 2-Oxobutyrate + L-Cysteine + NH3  (cytosol)
   Genes: MXAN_2035

26. choline dehydrogenase, EC 1.1.1.1
   Choline + NAD <=> Betaine aldehyde + H+ + NADH  (cytosol)
   Genes: MXAN_0456 and MXAN_7323 and MXAN_5629 and MXAN_2314 and MXAN_6791 and MXAN_2282 and MXAN_4266 and MXAN_2881

Genes: MXAN_5874, MXAN_6186, MXAN_6166, MXAN_4219, MXAN_2278, MXAN_3466, MXAN_4877, MXAN_0971, MXAN_5570, MXAN_4766, MXAN_4550, MXAN_4231, MXAN_6200, MXAN_3963, MXAN_3962, MXAN_0202, MXAN_4930, MXAN_6060, MXAN_3050, MXAN_1290, MXAN_2524, MXAN_1089, MXAN_2679, MXAN_1530, MXAN_3409, MXAN_3042, MXAN_6356, MXAN_3040, MXAN_3041, MXAN_2035, MXAN_1432, MXAN_0456, MXAN_7323, MXAN_5629, MXAN_2314, MXAN_6791, MXAN_2282, MXAN_4266, MXAN_2881, MXAN_0059, MXAN_0881, MXAN_6577, MXAN_5414, MXAN_6065, MXAN_6066, MXAN_0841, MXAN_4948, MXAN_2041, MXAN_4171

Subsystem: Glycine, serine and threonine metabolism